Path2Models BMID000000141256: C5-Branched dibasic acid metabolism
Organism: Burkholderia sp. CCGE1001
5 reactions and 14 genes.
The model assigns no subsystems; reactions are grouped by the KEGG pathway of their KEGG reaction, so a group may be only a fragment of its pathway. Arrows are two-way because the pipeline did not curate directions.

reaction | equation | compartment | EC | gene rule | PMID
R03898 | H2O + citraconate(2-) ⇌ D-erythro-3-methylmalate(2-) | intracellular | 4.2.1.35 | BC1001_4896 or BC1001_4898 | -
(2R,3S)-3-methylmalate:NAD+ oxidoreductase | NADH(2-) + CO(2) + 2-oxobutanoate ⇌ D-erythro-3-methylmalate(2-) + NAD(+) | intracellular | 1.1.1.85, 1.1.1.n5 | BC1001_4899 | -
(R)-2-Methylmalate hydro-lyase | H2O + citraconate(2-) ⇌ D-citramalate(2-) | intracellular | 4.2.1.35 | BC1001_4896 or BC1001_4898 | -
pyruvate:pyruvate acetaldehydetransferase (decarboxylating) | H(+) + 2 pyruvate ⇌ CO(2) + 2-acetyllactate | intracellular | 2.2.1.6, 4.1.3.18 | BC1001_0960 or BC1001_1068 or BC1001_1069 or BC1001_3501 or BC1001_5182 or BC1001_5992 or MetaCyc_GI28_6077_MONOMER or MetaCyc_GI28_1076_MONOMER or MetaCyc_GI28_1077_MONOMER | -
Itaconate:CoA ligase (ADP-forming) | CoA + itaconate(2-) + ATP ⇌ itaconyl-CoA(5-) + ADP + phosphate | intracellular | 6.2.1.5 | BC1001_2939 or BC1001_2940 | -